Phosphatidylcholine Biosynthesis PC(18:4(6Z,9Z,12Z,15Z)/20:3(8Z,11Z,14Z)) (SMP0014550, PW015421)

Organism: Homo sapiens
Category: Metabolic

Summary:
Phosphatidylcholines (PC) are a class of phospholipids that incorporate a phosphocholine headgroup into a diacylglycerol backbone. They are the most abundant phospholipid in eukaryotic cell membranes and has both structural and signalling roles. In eukaryotes, there exist two phosphatidylcholine biosynthesis pathways: the Kennedy pathway and the methylation pathway. The Kennedy pathway begins with the direct phosphorylation of free choline into phosphocholine followed by conversion into CDP-choline and subsequently phosphatidylcholine. It is the major synthesis route in animals. The methylation pathway involves the 3 successive methylations of phosphatidylethanolamine to form phosphatidylcholine. The first reaction of the Kennedy pathway involves the cytosol-localized enzyme choline/ethanolamine kinase catalyzing the conversion of choline into phosphocholine. Second, choline-phosphate cytidylyltransferase, localized to the endoplasmic reticulum membrane, catalyzes the conversion of phosphocholine to CDP-choline. Last, choline/ethanolaminephosphotransferase catalyzes phosphatidylcholine biosynthesis from CDP-choline. It requires either magnesium or manganese ions as cofactors. A parallel Kennedy pathway forms phosphatidylethanolamine from ethanolamine - the only difference being a different enzyme, ethanolamine-phosphate cytidylyltransferase, catalyzing the second step. Phosphatidylethanolamine is also synthesized from phosphatidylserine in the mitochondrial membrane by phosphatidylserine decarboxylase. Phosphatidylethanolamine funnels into the methylation pathway in which phosphatidylethanolamine N-methyltransferase (PEMT) then catalyzes three sequential N-methylation steps to convert phosphatidylethanolamine to phosphatidylcholine. PEMT uses S-adenosyl-L-methionine as a methyl donor.

Proteins:
Phosphatidylethanolamine N-methyltransferase (PEMT, Q9UBM1); Phosphatidylserine decarboxylase proenzyme (PISD, Q9UG56); Ethanolamine-phosphate cytidylyltransferase (PCYT2, Q99447); Choline/ethanolaminephosphotransferase 1 (CEPT1, Q9Y6K0); Choline kinase alpha (CHKA, P35790); Choline-phosphate cytidylyltransferase A (PCYT1A, P49585)

Metabolites:
Adenosine diphosphate; Adenosine triphosphate; CDP-Choline; CDP-Ethanolamine; Carbon dioxide; Choline; Cytidine monophosphate; Cytidine triphosphate; DG(18:4(6Z,9Z,12Z,15Z)/20:3(8Z,11Z,14Z)/0:0); Ethanolamine; Hydrogen Ion; O-Phosphoethanolamine; PC(18:4(6Z,9Z,12Z,15Z)/20:3(8Z,11Z,14Z)); PE(18:4(6Z,9Z,12Z,15Z)/20:3(8Z,11Z,14Z)); PE-NMe(18:4(6Z,9Z,12Z,15Z)/20:3(8Z,11Z,14Z)); PE-NMe2(18:4(6Z,9Z,12Z,15Z)/20:3(8Z,11Z,14Z)); PS(18:4(6Z,9Z,12Z,15Z)/20:3(8Z,11Z,14Z)); Phosphorylcholine; Pyrophosphate; S-Adenosylhomocysteine; S-Adenosylmethionine

Reactions and transport:
1. Ethanolamine + Adenosine triphosphate => Adenosine diphosphate + Hydrogen Ion + O-Phosphoethanolamine; enzyme: Choline kinase alpha (CHKA); EC 2.7.1.82
2. Cytidine triphosphate + O-Phosphoethanolamine => CDP-Ethanolamine + Pyrophosphate; enzyme: Ethanolamine-phosphate cytidylyltransferase (PCYT2); EC 2.7.7.14
3. CDP-Ethanolamine + DG(18:4(6Z,9Z,12Z,15Z)/20:3(8Z,11Z,14Z)/0:0) => Cytidine monophosphate + PE(18:4(6Z,9Z,12Z,15Z)/20:3(8Z,11Z,14Z)); enzyme: Choline/ethanolaminephosphotransferase 1 (CEPT1)
4. PE(18:4(6Z,9Z,12Z,15Z)/20:3(8Z,11Z,14Z)) + S-Adenosylmethionine => S-Adenosylhomocysteine + PE-NMe(18:4(6Z,9Z,12Z,15Z)/20:3(8Z,11Z,14Z)); enzyme: Phosphatidylethanolamine N-methyltransferase (PEMT)
5. PE-NMe(18:4(6Z,9Z,12Z,15Z)/20:3(8Z,11Z,14Z)) + S-Adenosylmethionine => PE-NMe2(18:4(6Z,9Z,12Z,15Z)/20:3(8Z,11Z,14Z)) + S-Adenosylhomocysteine; enzyme: Phosphatidylethanolamine N-methyltransferase (PEMT); EC 2.1.1.71
6. PE-NMe2(18:4(6Z,9Z,12Z,15Z)/20:3(8Z,11Z,14Z)) + S-Adenosylmethionine => S-Adenosylhomocysteine + PC(18:4(6Z,9Z,12Z,15Z)/20:3(8Z,11Z,14Z)); enzyme: Phosphatidylethanolamine N-methyltransferase (PEMT); EC 2.1.1.71
7. Choline + Adenosine triphosphate => Adenosine diphosphate + Phosphorylcholine; enzyme: Choline kinase alpha (CHKA)
8. Cytidine triphosphate + Phosphorylcholine => CDP-Choline + Pyrophosphate; enzyme: Choline-phosphate cytidylyltransferase A (PCYT1A); EC 2.7.7.15
9. DG(18:4(6Z,9Z,12Z,15Z)/20:3(8Z,11Z,14Z)/0:0) + CDP-Choline => Cytidine monophosphate + Hydrogen Ion + PC(18:4(6Z,9Z,12Z,15Z)/20:3(8Z,11Z,14Z)); enzyme: Choline/ethanolaminephosphotransferase 1 (CEPT1)
10. PS(18:4(6Z,9Z,12Z,15Z)/20:3(8Z,11Z,14Z)) => PE(18:4(6Z,9Z,12Z,15Z)/20:3(8Z,11Z,14Z)) + Carbon dioxide; enzyme: Phosphatidylserine decarboxylase proenzyme (PISD)

References:
PMID 19915674, PMID 22791820, PMID 10893425, PMID 24387990, PMID 24387991, PMID 7918629, PMID 9083101, PMID 14702039